Novobiocin biosynthesis in Propionibacterium propionicum (strain F0230a)
Subsystem of Path2Models BMID000000142675, a genome-scale metabolic model of Propionibacterium propionicum (strain F0230a). It holds 2 reactions and 3 genes.
The model assigns no subsystems; reactions are grouped by the KEGG pathway of their KEGG reaction, so a group may be only a fragment of its pathway. Arrows are two-way because the pipeline did not curate directions.

1. L-tyrosine:2-oxoglutarate aminotransferase (MNXR32524_i), EC 2.6.1.1, 2.6.1.5, 2.6.1.57, 2.6.1.9
   2-oxoglutarate + L-tyrosine zwitterion <=> 3-(4-hydroxyphenyl)pyruvate + L-glutamate  (intracellular)
   Genes: HMPREF9154_1664 or HMPREF9154_1944

2. Prephenate:NAD+ oxidoreductase(decarboxylating) (MNXR4402_i), EC 1.3.1.12, 1.3.1.43, 1.3.1.52
   prephenate + NAD(+) <=> NADH(2-) + CO(2) + 3-(4-hydroxyphenyl)pyruvate  (intracellular)
   Genes: HMPREF9154_1605

Genes: HMPREF9154_1664, HMPREF9154_1944, HMPREF9154_1605